NCI_H322M_Zielinski_2017_core (PhysiCelldFBA/dfba_sbml_models): genome-scale metabolic model of Homo sapiens
File NCI_H322M_Zielinski_2017_core.sbml in the GitHub repository PhysiCelldFBA/dfba_sbml_models.

The model has 382 reactions, 360 metabolites and 414 genes. Metabolites by compartment: cytosol 186, mitochondrion 89, extracellular space 34, endoplasmic reticulum 29, peroxisome 21, t 1.
The model file names no subsystems; reactions are grouped by the subsystem or pathway that their identifiers have in BiGG, VMH, KEGG or MetaCyc, so a group may be only a fragment of its pathway.

Subsystems (reactions, genes):
- Transport, extracellular: 38, 52
- Exchange and demand reactions: 35, 0
- Transport, Mitochondrial: 27, 22
- Valine, leucine, and isoleucine metabolism: 21, 22
- Reactions with no subsystem: 21, 15
- Nucleotide Salvage Pathway: 17, 14
- Cholesterol metabolism: 15, 14
- Purine and Pyrimidine Biosynthesis: 14, 12
- Tryptophan metabolism: 12, 13
- Transport, Peroxisomal: 12, 0
- Glycerophospholipid metabolism: 12, 15
- Glycolysis / Gluconeogenesis: 12, 41
- Transport, Endoplasmic Reticular: 11, 0
- Citric Acid Cycle: 10, 18
- Urea cycle/amino group metabolism: 8, 6
- Pentose phosphate pathway: 8, 9
- Transport: 7, 16
- Lysine metabolism: 6, 7
- Steroid biosynthesis: 6, 7
- Sphingolipid metabolism: 5, 5
- Alanine and Aspartate Metabolism: 5, 6
- R Group Synthesis: 5, 0
- Folate Metabolism: 5, 6
- Oxidative Phosphorylation: 5, 56
- Tyrosine metabolism: 4, 4
- Triacylglycerol Synthesis: 4, 11
- Arginine and proline metabolism: 4, 4
- Glutamate metabolism: 4, 6
- Fatty acid elongation: 4, 2
- Glycine, serine and threonine metabolism: 4, 5
- Glycine and Serine Metabolism: 4, 5
- Starch and sucrose metabolism: 3, 5
- Tetrahydrobiopterin: 2, 2
- Fatty acid oxidation: 2, 3
- Anaplerotic Reactions: 2, 2
- Pyruvate metabolism: 2, 3
- Nucleotides: 2, 2
- Transport, mitochondria: 2, 0
- Exchange/demand reaction: 1, 0
- Propanoate metabolism: 1, 1
- Membrane Lipid Metabolism: 1, 2
- IMP Biosynthesis: 1, 1
- Fatty Acid Metabolism: 1, 1
- Cofactor and Prosthetic Group Biosynthesis: 1, 1
- Pyrimidine Biosynthesis: 1, 1
- Fatty acid synthesis: 1, 4
- Fatty acid activation: 1, 1
- Methane metabolism: 1, 1
- Proline Metabolism: 1, 0
- Galactose metabolism: 1, 1
- Nitrogen metabolism: 1, 9
- Cell Envelope Biosynthesis: 1, 2
- Inositol phosphate metabolism: 1, 1
- Alternate Carbon Metabolism: 1, 2
- Tyr, Phe, Trp Biosynthesis: 1, 1
- Transport, Glycosomal: 1, 0
- Purine synthesis: 1, 1
- Histidine metabolism: 1, 3
- Tyrosine, Tryptophan, and Phenylalanine Metabolism: 1, 1
- Biomass and maintenance functions: 1, 0

Biomass reaction biomass_reaction: 0.587929 L-Alanine [cytosol] + 0.38028 L-Arginine [cytosol] + 0.323313 L-Asparagine [cytosol] + 0.261396 L-Aspartate [cytosol] + 35 ATP [cytosol] + 0.000624253 cardiolipin (homo sapiens) [cytosol] + 0.0334353 CTP [cytosol] + 0.00103217 diacylglycerol (homo sapiens) [cytosol] + 0.0145575 dATP [cytosol] + 0.00976962 dCTP [cytosol] + 0.0097481 dGTP [cytosol] + 0.0145463 dTTP [cytosol] + 0.319051 L-Glutamine [cytosol] + 0.387401 L-Glutamate [cytosol] + 0.504294 Glycine [cytosol] + 0.0344792 glycogen, structure 2 (glycogenin-1,6-{7[1,4-Glc], 4[1,4-Glc]}) [cytosol] + 0.055967 GTP [cytosol] + 35 H2O [cytosol] + 0.00829323 Hexadecanoate (n-C16:0) [cytosol] + 0.00331542 Hexadecenoate (n-C16:1) [cytosol] + 0.319813 L-Isoleucine [cytosol] + 0.548692 L-Leucine [cytosol] + 0.00247033 lysophosphatidylcholine (homo sapiens) [cytosol] + 0.552717 L-Lysine [cytosol] + 0.00145589 monoacylglycerol 2 (homo sapiens) [cytosol] + 0.00496087 octadecanoate (n-C18:0) [cytosol] + 0.0280855 octadecenoate (n-C18:1) [cytosol] + 0.0106446 phosphatidic acid (homo sapiens) [cytosol] + 0.0050159 phosphatidylinositol (homo sapiens) [cytosol] + 0.0228784 Phosphatidylcholine (homo sapiens) [cytosol] + 0.0182112 phosphatidylethanolamine (homo sapiens) [cytosol] + 0.170743 L-Phenylalanine [cytosol] + 0.00680845 phosphatidylserine (homo sapiens) [cytosol] + 0.385852 L-Serine [cytosol] + 0.0102153 sphingomyelin (homo sapiens) [cytosol] + 0.378004 L-Threonine [cytosol] + 0.0398475 L-Tryptophan [cytosol] + 0.150141 L-Tyrosine [cytosol] + 0.063323 UTP [cytosol] + 0.385554 L-Valine [cytosol] + 0.23785 L-Proline [mitochondrion] + 0.0291851 Cholesterol [endoplasmic reticulum] + 0.0249167 cholesterol ester [endoplasmic reticulum] => 35 ADP [cytosol] + 35 H+ [cytosol] + 35 Phosphate [cytosol]